A KEGG organism pathway
Organism: Geobacillus sp. 12AMOR1 (Prokaryotes > Bacteria > Bacilli > Geobacillus) (part 6 of 7)
Derived from the reference map by orthology, which does not show that the pathway is active here.

Further reactions
(S)-Methylmalonate semialdehyde <=> Propanoyl-CoA. (S)-Methylmalonate semialdehyde + CoA + NAD+ <=> Propanoyl-CoA + CO2 + NADH + H+ (R00935, EC 1.2.1.27). Catalysed by malonate-semialdehyde dehydrogenase (acetylating) / methylmalonate-semialdehyde dehydrogenase: iolA.
2-Methylpropanoyl-CoA <=> [Dihydrolipoyllysine-residue (2-methylpropanoyl)transferase] S-(2-methylpropanoyl)dihydrolipoyllysine. 2-Methylpropanoyl-CoA + Enzyme N6-(dihydrolipoyl)lysine <=> CoA + [Dihydrolipoyllysine-residue (2-methylpropanoyl)transferase] S-(2-methylpropanoyl)dihydrolipoyllysine (R02662, EC 2.3.1.168). Catalysed by 2-oxoisovalerate dehydrogenase E2 component (dihydrolipoyl transacylase): pdhC_2.
D-Phenylalanine <=> Phenylpyruvate. D-Phenylalanine + 2-Oxoglutarate <=> Phenylpyruvate + D-Glutamate (R01582, EC 2.6.1.21). Catalysed by D-alanine transaminase: dat.
L-Phenylalanine <=> Phenylpyruvate. L-Phenylalanine + H2O + Oxygen <=> Phenylpyruvate + Ammonia + Hydrogen peroxide (R00689, EC 1.4.3.2). Catalysed by L-amino-acid oxidase: rebO.
L-Phenylalanine <=> 2-Phenylacetamide. L-Phenylalanine + Oxygen <=> 2-Phenylacetamide + CO2 (R00698, EC 1.11.1.21). Catalysed by catalase-peroxidase: katG (GARCT_01697).
4-Coumaryl alcohol <=> p-Hydroxyphenyl lignin (R04007, EC 1.11.1.21). Catalysed by catalase-peroxidase: katG.
Coniferyl alcohol <=> Guaiacyl lignin (R02596, EC 1.11.1.21). Catalysed by catalase-peroxidase: katG.
Sinapyl alcohol <=> Syringyl lignin (R03919, EC 1.11.1.21). Catalysed by catalase-peroxidase: katG.
Itaconate <=> Itaconyl-CoA. ATP + Itaconate + CoA <=> ADP + Orthophosphate + Itaconyl-CoA (R02404, EC 6.2.1.5). Catalysed by succinyl-CoA synthetase alpha subunit: sucD; succinyl-CoA synthetase beta subunit: sucC.
Glycerone phosphate <=> Methylglyoxal. Glycerone phosphate <=> Methylglyoxal + Orthophosphate (R01016, EC 4.2.3.3). Catalysed by methylglyoxal synthase: mgsA (GARCT_02160).
GTP <=> Guanosine 3'-diphosphate 5'-triphosphate. ATP + GTP <=> AMP + Guanosine 3'-diphosphate 5'-triphosphate (R00429, EC 2.7.6.5). Catalysed by GTP diphosphokinase / guanosine-3',5'-bis(diphosphate) 3'-diphosphatase: relA (GARCT_02629); GTP pyrophosphokinase: yjbM (GARCT_00802).
Guanosine 3',5'-bis(diphosphate) <=> GDP. Guanosine 3',5'-bis(diphosphate) + H2O <=> GDP + Diphosphate (R00336, EC 3.1.7.2). Catalysed by GTP diphosphokinase / guanosine-3',5'-bis(diphosphate) 3'-diphosphatase: relA.
GDP <=> GTP. GTP + Pyruvate <=> GDP + Phosphoenolpyruvate (R00430, EC 2.7.1.40). Catalysed by pyruvate kinase: pyk.
3',5'-Cyclic GMP <=> GMP. 3',5'-Cyclic GMP + H2O <=> GMP (R01234, EC 3.1.4.17). Catalysed by 3',5'-cyclic-nucleotide phosphodiesterase: nrnB (GARCT_01745).
Guanine <=> GMP. GMP + Diphosphate <=> Guanine + 5-Phospho-alpha-D-ribose 1-diphosphate (R01229, EC 2.4.2.22, 2.4.2.8). Catalysed by hypoxanthine phosphoribosyltransferase: hpt (GARCT_00073); xanthine phosphoribosyltransferase: xpt (GARCT_01556).
Xanthine <=> Xanthosine 5'-phosphate. Xanthosine 5'-phosphate + Diphosphate <=> Xanthine + 5-Phospho-alpha-D-ribose 1-diphosphate (R02142, EC 2.4.2.22, 2.4.2.8). Catalysed by hypoxanthine phosphoribosyltransferase: hpt; xanthine phosphoribosyltransferase: xpt.
Xanthosine <=> Xanthine. Xanthosine + Orthophosphate <=> Xanthine + alpha-D-Ribose 1-phosphate (R02297, EC 2.4.2.1). Catalysed by purine-nucleoside phosphorylase: punA; purine-nucleoside phosphorylase: deoD.
dGTP <=> dGMP. dGTP + H2O <=> dGMP + Diphosphate (R01855, EC 3.6.1.-). Catalysed by XTP/dITP diphosphohydrolase: rdgB (GARCT_02707).
Deoxyguanosine <=> Guanine. Deoxyguanosine + Orthophosphate <=> Guanine + 2-Deoxy-D-ribose 1-phosphate (R01969, EC 2.4.2.1). Catalysed by purine-nucleoside phosphorylase: punA; purine-nucleoside phosphorylase: deoD.
Dihydrofolate <=> Folate. Dihydrofolate + NAD+ <=> Folate + NADH + H+ (R02235, EC 1.5.1.3). Catalysed by dihydrofolate reductase: dfrA.
Folate <=> Tetrahydrofolate. Tetrahydrofolate + 2 NAD+ <=> Folate + 2 NADH + 2 H+ (R00937, EC 1.5.1.3). Catalysed by dihydrofolate reductase: dfrA.
Tetrahydrofolate <=> 10-Formyltetrahydrofolate. 10-Formyltetrahydrofolate + H2O <=> Formate + Tetrahydrofolate (R00944, EC 3.5.1.10). Catalysed by formyltetrahydrofolate deformylase: purU (GARCT_01749).
Folinic acid <=> 5,10-Methenyltetrahydrofolate. ATP + Folinic acid + H+ <=> ADP + Orthophosphate + 5,10-Methenyltetrahydrofolate (R02301, EC 6.3.3.2). Catalysed by 5-formyltetrahydrofolate cyclo-ligase: GARCT_02430.
Tetrahydrofolate <=> 10-Formyltetrahydrofolate. L-Methionyl-tRNA + 10-Formyltetrahydrofolate <=> Tetrahydrofolate + N-Formylmethionyl-tRNA (R03940, EC 2.1.2.9). Catalysed by methionyl-tRNA formyltransferase: fmt (GARCT_01181).
Tetrahydrofolate <=> 5,10-Methenyltetrahydrofolate. 5'-Phosphoribosylglycinamide + 5,10-Methenyltetrahydrofolate + H2O <=> 5'-Phosphoribosyl-N-formylglycinamide + Tetrahydrofolate (R04326, EC 2.1.2.2). Catalysed by phosphoribosylglycinamide formyltransferase 1: purN.
Folate <=> Tetrahydrofolate. Tetrahydrofolate + 2 NADP+ <=> Folate + 2 NADPH + 2 H+ (R00940, EC 1.5.1.3). Catalysed by dihydrofolate reductase: dfrA.
Dihydrofolate <=> Folate. Dihydrofolate + NADP+ <=> Folate + NADPH + H+ (R02236, EC 1.5.1.3). Catalysed by dihydrofolate reductase: dfrA.
L-Methionine <=> 4-Methylthio-2-oxobutanoic acid. L-Methionine + H2O + Oxygen <=> 4-Methylthio-2-oxobutanoic acid + Ammonia + Hydrogen peroxide (R00648, EC 1.4.3.2). Catalysed by L-amino-acid oxidase: rebO.
Thiosulfate <=> Sulfite. Thiosulfate + Cyanide ion <=> Sulfite + Thiocyanate (R01931, EC 2.8.1.1). Catalysed by thiosulfate/3-mercaptopyruvate sulfurtransferase: sseA.
Adenosine <=> Adenine. Adenosine + Orthophosphate <=> Adenine + alpha-D-Ribose 1-phosphate (R01561, EC 2.4.2.1). Catalysed by purine-nucleoside phosphorylase: punA; purine-nucleoside phosphorylase: deoD; purine-nucleoside/S-methyl-5'-thioadenosine phosphorylase / adenosine deaminase: GARCT_01150.
AMP <=> Adenine. AMP + Diphosphate <=> Adenine + 5-Phospho-alpha-D-ribose 1-diphosphate (R00190, EC 2.4.2.7). Catalysed by adenine phosphoribosyltransferase: apt (GARCT_02630).
3',5'-Cyclic AMP <=> AMP. 3',5'-Cyclic AMP + H2O <=> AMP (R00191, EC 3.1.4.17). Catalysed by 3',5'-cyclic-nucleotide phosphodiesterase: nrnB.
dATP <=> dADP. dATP + Pyruvate <=> dADP + Phosphoenolpyruvate (R01138, EC 2.7.1.40). Catalysed by pyruvate kinase: pyk.
dADP <=> dAMP. ATP + dAMP <=> ADP + dADP (R01547, EC 2.7.4.3). Catalysed by adenylate kinase: adk.
Deoxyadenosine <=> Adenine. Deoxyadenosine + Orthophosphate <=> Adenine + 2-Deoxy-D-ribose 1-phosphate (R02557, EC 2.4.2.1). Catalysed by purine-nucleoside phosphorylase: punA; purine-nucleoside phosphorylase: deoD.
L-Methionine <=> L-Methionine S-oxide. L-Methionine + Thioredoxin disulfide + H2O <=> L-Methionine S-oxide + Thioredoxin (R02025, EC 1.8.4.14). Catalysed by L-methionine (R)-S-oxide reductase: msrC (GARCT_02831).
Cob(I)yrinate a,c diamide <=> Adenosyl cobyrinate a,c diamide. Cob(I)yrinate a,c diamide + ATP <=> Adenosyl cobyrinate a,c diamide + Triphosphate (R05220, EC 2.5.1.17). Catalysed by cob(I)alamin adenosyltransferase: yvqK; cob(I)alamin adenosyltransferase: btuR.
1-(5'-Phosphoribosyl)-5-amino-4-imidazolecarboxamide <=> 5-Amino-4-imidazolecarboxyamide. 1-(5'-Phosphoribosyl)-5-amino-4-imidazolecarboxamide + Diphosphate <=> 5-Amino-4-imidazolecarboxyamide + 5-Phospho-alpha-D-ribose 1-diphosphate (R04378, EC 2.4.2.7). Catalysed by adenine phosphoribosyltransferase: apt.
Hypoxanthine <=> Adenine. Adenine + H2O <=> Hypoxanthine + Ammonia (R01244, EC 3.5.4.2). Catalysed by adenine deaminase: yerA (GARCT_00331), adeC (GARCT_02006).
Hypoxanthine <=> Deoxyinosine. Deoxyinosine + Orthophosphate <=> Hypoxanthine + 2-Deoxy-D-ribose 1-phosphate (R02748, EC 2.4.2.1). Catalysed by purine-nucleoside phosphorylase: punA; purine-nucleoside phosphorylase: deoD.
IMP <=> Hypoxanthine. IMP + Diphosphate <=> Hypoxanthine + 5-Phospho-alpha-D-ribose 1-diphosphate (R01132, EC 2.4.2.8). Catalysed by hypoxanthine phosphoribosyltransferase: hpt.
Dimethylallyl diphosphate <=> tRNA containing 6-isopentenyladenosine. Dimethylallyl diphosphate + tRNA adenine <=> Diphosphate + tRNA containing 6-isopentenyladenosine (R01122, EC 2.5.1.75). Catalysed by tRNA dimethylallyltransferase: miaA (GARCT_01319).
3-Methyl-2-oxobutanoic acid <=> L-Valine. L-Valine + H2O + NAD+ <=> 3-Methyl-2-oxobutanoic acid + Ammonia + NADH + H+ (R01434, EC 1.4.1.9). Catalysed by leucine dehydrogenase: ldh_2 (GARCT_02360).
3-Methyl-2-oxobutanoic acid <=> [Dihydrolipoyllysine-residue (2-methylpropanoyl)transferase] S-(2-methylpropanoyl)dihydrolipoyllysine. 3-Methyl-2-oxobutanoic acid + Enzyme N6-(lipoyl)lysine <=> [Dihydrolipoyllysine-residue (2-methylpropanoyl)transferase] S-(2-methylpropanoyl)dihydrolipoyllysine + CO2 (R01701, EC 1.2.4.4). Catalysed by 2-oxoisovalerate dehydrogenase E1 component subunit alpha: bfmBAA; 2-oxoisovalerate dehydrogenase E1 component subunit beta: bfmBAB.
2-Oxobutanoate <=> 2-(alpha-Hydroxypropyl)thiamine diphosphate. 2-Oxobutanoate + Thiamin diphosphate <=> 2-(alpha-Hydroxypropyl)thiamine diphosphate + CO2 (R10996, EC 1.2.4.4). Catalysed by 2-oxoisovalerate dehydrogenase E1 component subunit alpha: bfmBAA; 2-oxoisovalerate dehydrogenase E1 component subunit beta: bfmBAB.
2-(alpha-Hydroxypropyl)thiamine diphosphate <=> Enzyme N6-(S-propyldihydrolipoyl)lysine. 2-(alpha-Hydroxypropyl)thiamine diphosphate + Enzyme N6-(lipoyl)lysine <=> Enzyme N6-(S-propyldihydrolipoyl)lysine + Thiamin diphosphate (R10997, EC 1.2.4.4). Catalysed by 2-oxoisovalerate dehydrogenase E1 component subunit alpha: bfmBAA; 2-oxoisovalerate dehydrogenase E1 component subunit beta: bfmBAB.
(S)-3-Methyl-2-oxopentanoic acid <=> L-Isoleucine. L-Isoleucine + NAD+ + H2O <=> (S)-3-Methyl-2-oxopentanoic acid + Ammonia + NADH + H+ (R02196, EC 1.4.1.9). Catalysed by leucine dehydrogenase: ldh_2.
(S)-3-Methyl-2-oxopentanoic acid <=> [Dihydrolipoyllysine-residue (2-methylpropanoyl)transferase] S-(2-methylbutanoyl)dihydrolipoyllysine. (S)-3-Methyl-2-oxopentanoic acid + Enzyme N6-(lipoyl)lysine <=> [Dihydrolipoyllysine-residue (2-methylpropanoyl)transferase] S-(2-methylbutanoyl)dihydrolipoyllysine + CO2 (R04225, EC 1.2.4.4). Catalysed by 2-oxoisovalerate dehydrogenase E1 component subunit alpha: bfmBAA; 2-oxoisovalerate dehydrogenase E1 component subunit beta: bfmBAB.
(S)-2-Methylbutanoyl-CoA <=> [Dihydrolipoyllysine-residue (2-methylpropanoyl)transferase] S-(2-methylbutanoyl)dihydrolipoyllysine. (S)-2-Methylbutanoyl-CoA + Enzyme N6-(dihydrolipoyl)lysine <=> CoA + [Dihydrolipoyllysine-residue (2-methylpropanoyl)transferase] S-(2-methylbutanoyl)dihydrolipoyllysine (R03174, EC 2.3.1.168). Catalysed by 2-oxoisovalerate dehydrogenase E2 component (dihydrolipoyl transacylase): pdhC_2.
alpha-D-Glucose <=> D-Fructose (R00878, EC 5.3.1.5). Catalysed by xylose isomerase: xylA (GARCT_01884).
D-Fructose <=> D-Fructose 6-phosphate. ATP + D-Fructose <=> ADP + D-Fructose 6-phosphate (R00760, EC 2.7.1.4). Catalysed by fructokinase: gmuE (GARCT_03243).
D-Fructose 1-phosphate <=> Glycerone phosphate. D-Fructose 1-phosphate <=> Glycerone phosphate + D-Glyceraldehyde (R02568, EC 4.1.2.13). Catalysed by fructose-bisphosphate aldolase, class II: fbaA.
D-Fructose 1-phosphate <=> D-Fructose 1,6-bisphosphate. ATP + D-Fructose 1-phosphate <=> ADP + D-Fructose 1,6-bisphosphate (R13203, EC 2.7.1.56). Catalysed by 1-phosphofructokinase: lacC (GARCT_01860).
D-Fructose <=> D-Fructose 1-phosphate. Protein N(pi)-phospho-L-histidine + D-Fructose <=> Protein histidine + D-Fructose 1-phosphate (R03232, EC 2.7.1.202). Catalysed by fructose PTS system EIIBC or EIIC component: fruA (GARCT_01859).
beta-D-Glucose <=> beta-D-Glucose 6-phosphate. ATP + beta-D-Glucose <=> ADP + beta-D-Glucose 6-phosphate (R01600, EC 2.7.1.2). Catalysed by glucokinase: glcK.
alpha-D-Glucose 6-phosphate <=> alpha-D-Glucose. Protein N(pi)-phospho-L-histidine + D-Glucose <=> Protein histidine + alpha-D-Glucose 6-phosphate (R02738, EC 2.7.1.199). Catalysed by sugar PTS system EIIA component: crr (GARCT_03423); glucose PTS system EIICBA or EIICB component: ptsG_1 (GARCT_01005).
CTP <=> CMP. CTP + H2O <=> CMP + Diphosphate (R00515, EC 3.6.1.-). Catalysed by nucleoside triphosphate pyrophosphatase: maf (GARCT_02669).
Cytidine <=> Uridine. Cytidine + H2O <=> Uridine + Ammonia (R01878, EC 3.5.4.5). Catalysed by cytidine deaminase: cdd (GARCT_02471).
Uracil <=> Pseudouridine 5'-phosphate. Uracil + D-Ribose 5-phosphate <=> Pseudouridine 5'-phosphate + H2O (R01055, EC 4.2.1.70). Catalysed by pseudouridylate synthase: psuG (GARCT_01384).
Cytidine <=> Cytosine. Cytidine + Orthophosphate <=> Cytosine + alpha-D-Ribose 1-phosphate (R02296, EC 2.4.2.2). Catalysed by pyrimidine-nucleoside phosphorylase: pdp.
CMP <=> Cytidine. ATP + Cytidine <=> ADP + CMP (R00513, EC 2.7.1.48). Catalysed by uridine kinase: udk (GARCT_02602).
CMP <=> Cytidine. UTP + Cytidine <=> UDP + CMP (R00516). Catalysed by uridine kinase: udk.
CMP <=> Cytidine. GTP + Cytidine <=> GDP + CMP (R00517, EC 2.7.1.48). Catalysed by uridine kinase: udk.
CMP <=> Cytidine. dATP + Cytidine <=> dADP + CMP (R01548). Catalysed by uridine kinase: udk.
CMP <=> Cytidine. dGTP + Cytidine <=> dGDP + CMP (R02091). Catalysed by uridine kinase: udk.
CMP <=> Cytidine. dCTP + Cytidine <=> dCDP + CMP (R02371). Catalysed by uridine kinase: udk.
CMP <=> Cytidine. dUTP + Cytidine <=> dUDP + CMP (R02372). Catalysed by uridine kinase: udk.
CDP <=> CMP. ATP + CMP <=> ADP + CDP (R00512, EC 2.7.4.25). Catalysed by CMP/dCMP kinase: cmk (GARCT_02204).
dUDP <=> dUMP. ATP + dUMP <=> ADP + dUDP (R02098, EC 2.7.4.9). Catalysed by dTMP kinase: tmk.
dUMP <=> dCMP. dCMP + H2O <=> dUMP + Ammonia (R01663, EC 3.5.4.12). Catalysed by dCMP deaminase: GARCT_02498.
L-Lysine <=> L-2-Aminoadipate 6-semialdehyde. L-Lysine + NAD+ + H2O <=> L-2-Aminoadipate 6-semialdehyde + NADH + Ammonia + H+ (R00446, EC 1.4.1.18). Catalysed by lysine 6-dehydrogenase: lysDH.
Glutaryl-CoA <=> Glutaconyl-1-CoA. Glutaryl-CoA + Acceptor <=> Glutaconyl-1-CoA + Reduced acceptor (R05579, EC 1.3.99.32). Catalysed by glutaryl-CoA dehydrogenase (non-decarboxylating): acdA_1 (GARCT_00480).
D-Lysine <=> 6-Amino-2-oxohexanoate. D-Lysine + 2-Oxo acid <=> 6-Amino-2-oxohexanoate + D-Amino acid (R02851, EC 2.6.1.21). Catalysed by D-alanine transaminase: dat.
D-Serine <=> Pyruvate. D-Serine <=> Pyruvate + Ammonia (R00221, EC 4.3.1.18). Catalysed by D-serine dehydratase: dsdA (GARCT_01893).
L-Serine <=> Dehydroalanine. L-Serine <=> Dehydroalanine + H2O (R00590, EC 4.3.1.17). Catalysed by L-serine dehydratase: sdhB, sdhA.
L-Serine <=> 5,10-Methylenetetrahydromethanopterin. L-Serine + 5,6,7,8-Tetrahydromethanopterin <=> 5,10-Methylenetetrahydromethanopterin + Glycine + H2O (R09099, EC 2.1.2.1). Catalysed by glycine hydroxymethyltransferase: glyA.
Uroporphyrinogen I <=> Coproporphyrinogen I. Uroporphyrinogen I <=> Coproporphyrinogen I + 4 CO2 (R04972, EC 4.1.1.37). Catalysed by uroporphyrinogen decarboxylase: hemE.
Heme <=> Heme O. Heme + H2O + trans,trans-Farnesyl diphosphate <=> Heme O + Diphosphate (R07411, EC 2.5.1.141). Catalysed by heme o synthase: ctaB2 (GARCT_01101).
Heme O <=> Heme A. Heme O + H2O + 2 Acceptor <=> Heme A + 2 Reduced acceptor (R07412, EC 1.17.99.9). Catalysed by heme a synthase: ctaA (GARCT_01100).
Hydroxyproline <=> L-1-Pyrroline-3-hydroxy-5-carboxylate. Hydroxyproline + NAD+ <=> L-1-Pyrroline-3-hydroxy-5-carboxylate + NADH + H+ (R03291, EC 1.5.1.2). Catalysed by pyrroline-5-carboxylate reductase: proC_1.
Hydroxyproline <=> L-1-Pyrroline-3-hydroxy-5-carboxylate. Hydroxyproline + NADP+ <=> L-1-Pyrroline-3-hydroxy-5-carboxylate + NADPH + H+ (R03293, EC 1.5.1.2). Catalysed by pyrroline-5-carboxylate reductase: proC_1.
alpha-D-Ribose 1-phosphate <=> D-Ribose 5-phosphate (R01057, EC 5.4.2.2, 5.4.2.7). Catalysed by phosphoglucomutase: pgcA; phosphopentomutase: deoB (GARCT_02290); phosphomannomutase / phosphoglucomutase: algC.
UMP <=> UTP. UTP + H2O <=> UMP + Diphosphate (R00662, EC 3.6.1.-). Catalysed by nucleoside triphosphate pyrophosphatase: maf.
UMP <=> Uracil. UMP + Diphosphate <=> Uracil + 5-Phospho-alpha-D-ribose 1-diphosphate (R00966, EC 2.4.2.9). Catalysed by uracil phosphoribosyltransferase: upp (GARCT_03351); pyrimidine operon attenuation protein / uracil phosphoribosyltransferase: pyrR (GARCT_01159).
UMP <=> Uridine. UTP + Uridine <=> UDP + UMP (R00967). Catalysed by uridine kinase: udk.
UMP <=> Uridine. GTP + Uridine <=> GDP + UMP (R00968, EC 2.7.1.48). Catalysed by uridine kinase: udk.
UMP <=> Uridine. ITP + Uridine <=> IDP + UMP (R00970). Catalysed by uridine kinase: udk.
UMP <=> Uridine. dGTP + Uridine <=> dGDP + UMP (R01880). Catalysed by uridine kinase: udk.
UMP <=> Uridine. dTTP + Uridine <=> dTDP + UMP (R02097). Catalysed by uridine kinase: udk.
UMP <=> Uridine. dCTP + Uridine <=> dCDP + UMP (R02327). Catalysed by uridine kinase: udk.
UMP <=> Uridine. dUTP + Uridine <=> dUDP + UMP (R02332). Catalysed by uridine kinase: udk.
Thiamin diphosphate <=> Thiamin monophosphate. Thiamin diphosphate + H2O <=> Thiamin monophosphate + Orthophosphate (R00615, EC 3.6.1.-). Catalysed by ribosome biogenesis GTPase / thiamine phosphate phosphatase: rsgA.
Thiamin diphosphate <=> Thiamin triphosphate. Thiamin diphosphate + ADP <=> Thiamin triphosphate + AMP (R11319, EC 2.7.4.3). Catalysed by adenylate kinase: adk.
Inositol 1-phosphate <=> myo-Inositol. Inositol 1-phosphate + H2O <=> myo-Inositol + Orthophosphate (R01185, EC 3.1.3.25). Catalysed by myo-inositol-1(or 4)-monophosphatase: suhB.
Links Menaquinol and Menaquinone. 2 Menaquinol + Oxygen + n H+ <=> 2 Menaquinone + 2 H2O + n H+ (R09492, EC 7.1.1.5). Catalysed by cytochrome aa3-600 menaquinol oxidase subunit II: qoxA (GARCT_03438); cytochrome aa3-600 menaquinol oxidase subunit I: qoxB (GARCT_03437); cytochrome aa3-600 menaquinol oxidase subunit III: qoxC (GARCT_03436); cytochrome aa3-600 menaquinol oxidase subunit IV: qoxD (GARCT_03435).
Menaquinone <=> Menaquinol. Menaquinone + H+ + NADH <=> Menaquinol + NAD+ (R02964, EC 1.6.5.2). Catalysed by NAD(P)H dehydrogenase (quinone): qorB (GARCT_00400).
2-Polyprenyl-6-methoxy-1,4-benzoquinone <=> 2-Polyprenyl-3-methyl-6-methoxy-1,4-benzoquinone. 2-Polyprenyl-6-methoxy-1,4-benzoquinone + S-Adenosyl-L-methionine <=> 2-Polyprenyl-3-methyl-6-methoxy-1,4-benzoquinone + S-Adenosyl-L-homocysteine (R08774). Catalysed by demethylmenaquinone methyltransferase / 2-methoxy-6-polyprenyl-1,4-benzoquinol methylase: ubiE.
Links Ubiquinol and Ubiquinone. 2 Ubiquinol + Oxygen + 4 H+ <=> 2 Ubiquinone + 2 H2O + 4 H+ (R11325, EC 7.1.1.7). Catalysed by cytochrome bd ubiquinol oxidase subunit I: ythA (GARCT_00576); cytochrome bd ubiquinol oxidase subunit II: ythB (GARCT_00577).
L-Homocysteine <=> Hydrogen sulfide. L-Homocysteine + H2O <=> Hydrogen sulfide + Ammonia + 2-Oxobutanoate (R01283, EC 4.4.1.2). Catalysed by cystathionine gamma-lyase / homocysteine desulfhydrase: mccB.
meso-2,6-Diaminoheptanedioate <=> UDP-N-acetylmuramoyl-L-alanyl-gamma-D-glutamyl-meso-2,6-diaminopimelate. ATP + UDP-N-acetylmuramoyl-L-alanyl-D-glutamate + meso-2,6-Diaminoheptanedioate <=> ADP + Orthophosphate + UDP-N-acetylmuramoyl-L-alanyl-gamma-D-glutamyl-meso-2,6-diaminopimelate (R02788, EC 6.3.2.13). Catalysed by UDP-N-acetylmuramoyl-L-alanyl-D-glutamate--2,6-diaminopimelate ligase: murE (GARCT_01135).
UDP-N-acetylmuramoyl-L-alanyl-gamma-D-glutamyl-meso-2,6-diaminopimelate <=> UDP-N-acetylmuramoyl-L-alanyl-D-glutamyl-6-carboxy-L-lysyl-D-alanyl-D-alanine. ATP + UDP-N-acetylmuramoyl-L-alanyl-gamma-D-glutamyl-meso-2,6-diaminopimelate + D-Alanyl-D-alanine <=> ADP + Orthophosphate + UDP-N-acetylmuramoyl-L-alanyl-D-glutamyl-6-carboxy-L-lysyl-D-alanyl-D-alanine (R04617, EC 6.3.2.10). Catalysed by UDP-N-acetylmuramoyl-tripeptide--D-alanyl-D-alanine ligase: murF (GARCT_00255).
UDP-N-acetylmuramoyl-L-alanyl-D-glutamyl-6-carboxy-L-lysyl-D-alanyl-D-alanine <=> Undecaprenyl-diphospho-N-acetylmuramoyl-L-alanyl-D-glutamyl-meso-2,6-diaminopimeloyl-D-alanyl-D-alanine. UDP-N-acetylmuramoyl-L-alanyl-D-glutamyl-6-carboxy-L-lysyl-D-alanyl-D-alanine + di-trans,poly-cis-Undecaprenyl phosphate <=> UMP + Undecaprenyl-diphospho-N-acetylmuramoyl-L-alanyl-D-glutamyl-meso-2,6-diaminopimeloyl-D-alanyl-D-alanine (R05630, EC 2.7.8.13). Catalysed by phospho-N-acetylmuramoyl-pentapeptide-transferase: mraY (GARCT_01137).
Undecaprenyl-diphospho-N-acetylmuramoyl-L-alanyl-D-glutamyl-meso-2,6-diaminopimeloyl-D-alanyl-D-alanine <=> Undecaprenyl-diphospho-N-acetylmuramoyl-(N-acetylglucosamine)-L-alanyl-D-glutamyl-meso-2,6-diaminopimeloyl-D-alanyl-D-alanine. Undecaprenyl-diphospho-N-acetylmuramoyl-L-alanyl-D-glutamyl-meso-2,6-diaminopimeloyl-D-alanyl-D-alanine + UDP-N-acetyl-alpha-D-glucosamine <=> Undecaprenyl-diphospho-N-acetylmuramoyl-(N-acetylglucosamine)-L-alanyl-D-glutamyl-meso-2,6-diaminopimeloyl-D-alanyl-D-alanine + UDP (R05032, EC 2.4.1.227). Catalysed by UDP-N-acetylglucosamine--N-acetylmuramyl-(pentapeptide) pyrophosphoryl-undecaprenol N-acetylglucosamine transferase: murG (GARCT_00250).
Sucrose <=> D-Glucose + D-Fructose. Sucrose + H2O <=> D-Fructose + D-Glucose (R00801, EC 3.2.1.20, 3.2.1.26). Catalysed by alpha-glucosidase: malL (GARCT_00588); beta-fructofuranosidase: scrB (GARCT_03420).
alpha,alpha'-Trehalose 6-phosphate <=> D-Glucose. H2O + alpha,alpha'-Trehalose 6-phosphate <=> D-Glucose + D-Glucose 6-phosphate (R00837, EC 3.2.1.93). Catalysed by trehalose-6-phosphate hydrolase: treA (GARCT_01758).
2,5-Dioxopentanoate <=> 2-Oxoglutarate. 2,5-Dioxopentanoate + NAD+ + H2O <=> 2-Oxoglutarate + NADH + H+ (R11768, EC 1.2.1.-). Catalysed by alpha-ketoglutaric semialdehyde dehydrogenase: aldHT (GARCT_00422).
O-Succinyl-L-homoserine <=> 2-Oxobutanoate. O-Succinyl-L-homoserine + H2O <=> 2-Oxobutanoate + Succinate + Ammonia (R00999, EC 2.5.1.48). Catalysed by cystathionine gamma-synthase: metI.
O-Succinyl-L-homoserine <=> L-Homocysteine. O-Succinyl-L-homoserine + Hydrogen sulfide <=> L-Homocysteine + Succinate (R01288, EC 2.5.1.48). Catalysed by cystathionine gamma-synthase: metI.
L-Tryptophan <=> Indolepyruvate. L-Tryptophan + H2O + Oxygen <=> Indolepyruvate + Ammonia + Hydrogen peroxide (R00677, EC 1.4.3.2). Catalysed by L-amino-acid oxidase: rebO.
Formylanthranilate <=> Anthranilate. Formylanthranilate + H2O <=> Formate + Anthranilate (R00988, EC 3.5.1.9). Catalysed by arylformamidase: kynB_2.
3-Hydroxyanthranilate <=> Cinnavalininate. 2 3-Hydroxyanthranilate + 4 Oxygen <=> Cinnavalininate + 2 Superoxide + 2 Hydrogen peroxide + 2 H+ (R02670, EC 1.11.1.21). Catalysed by catalase-peroxidase: katG.
Nicotinate D-ribonucleotide <=> Nicotinate. Nicotinate D-ribonucleotide + Diphosphate + ADP + Orthophosphate <=> Nicotinate + 5-Phospho-alpha-D-ribose 1-diphosphate + ATP + H2O + H+ (R01724, EC 6.3.4.21). Catalysed by nicotinate phosphoribosyltransferase: pncB2 (GARCT_01841).
Nicotinate D-ribonucleoside <=> Nicotinate. Nicotinate D-ribonucleoside + Orthophosphate <=> Nicotinate + alpha-D-Ribose 1-phosphate + H+ (R02295, EC 2.4.2.1). Catalysed by purine-nucleoside phosphorylase: punA; purine-nucleoside phosphorylase: deoD.
NAD+ <=> NADP+. ATP + NAD+ <=> ADP + NADP+ (R00104, EC 2.7.1.23). Catalysed by NAD+ kinase: ppnK_1 (GARCT_00803), ppnK_2 (GARCT_02824).
NAD+ <=> Nicotinamide. NAD+ + Histone N6-acetyl-L-lysine + H2O <=> Nicotinamide + Histone-L-lysine + O-Acetyl-ADP-ribose + H+ (R10633, EC 2.3.1.286). Catalysed by NAD-dependent protein deacetylase/lipoamidase: cobB_1 (GARCT_01465), cobB_2 (GARCT_01657).
NAD+ <=> Nicotinamide. NAD+ + Protein N6-acetyl-L-lysine + H2O <=> Nicotinamide + Protein lysine + O-Acetyl-ADP-ribose + H+ (R10634, EC 2.3.1.286). Catalysed by NAD-dependent protein deacetylase/lipoamidase: cobB_1, cobB_2.
dGDP <=> dGTP. dGTP + Pyruvate <=> dGDP + Phosphoenolpyruvate (R01858, EC 2.7.1.40). Catalysed by pyruvate kinase: pyk.
dGDP <=> dGMP. ATP + dGMP <=> ADP + dGDP (R02090, EC 2.7.4.8). Catalysed by guanylate kinase: gmk.
dCDP <=> dCMP. ATP + dCMP <=> ADP + dCDP (R01665, EC 2.7.4.25). Catalysed by CMP/dCMP kinase: cmk.
4-Methyl-2-oxopentanoate <=> L-Leucine. L-Leucine + H2O + NAD+ <=> 4-Methyl-2-oxopentanoate + Ammonia + NADH + H+ (R01088, EC 1.4.1.9). Catalysed by leucine dehydrogenase: ldh_2.
Links Enzyme N6-(lipoyl)lysine + 4-Methyl-2-oxopentanoate and [Dihydrolipoyllysine-residue (2-methylpropanoyl)transferase] S-(3-methylbutanoyl)dihydrolipoyllysine. 4-Methyl-2-oxopentanoate + Enzyme N6-(lipoyl)lysine <=> [Dihydrolipoyllysine-residue (2-methylpropanoyl)transferase] S-(3-methylbutanoyl)dihydrolipoyllysine + CO2 (R01702, EC 1.2.4.4). Catalysed by 2-oxoisovalerate dehydrogenase E1 component subunit alpha: bfmBAA; 2-oxoisovalerate dehydrogenase E1 component subunit beta: bfmBAB.
L-Alanine <=> Pyruvate. L-Alanine + NAD+ + H2O <=> Pyruvate + Ammonia + NADH + H+ (R00396, EC 1.4.1.1). Catalysed by alanine dehydrogenase: ald_1 (GARCT_02807), ald_2 (GARCT_03426).
L-Alanine <=> D-Alanine (R00401, EC 5.1.1.1). Catalysed by alanine racemase: alr (GARCT_00261).
Formate <=> CO2. Formate + NAD+ <=> H+ + CO2 + NADH (R00519, EC 1.17.1.9). Catalysed by formate dehydrogenase major subunit: GARCT_00494.
N(omega)-Hydroxyarginine <=> Nitric oxide. 2 N(omega)-Hydroxyarginine + Reduced flavodoxin + 2 Oxygen <=> 2 L-Citrulline + 2 Nitric oxide + Oxidized flavodoxin + 2 H2O (R11713, EC 1.14.14.47). Catalysed by nitric-oxide synthase, bacterial: nos (GARCT_01674).
D-Arginine <=> 5-Guanidino-2-oxopentanoate. D-Arginine + 2-Oxo acid <=> 5-Guanidino-2-oxopentanoate + D-Amino acid (R02924, EC 2.6.1.21). Catalysed by D-alanine transaminase: dat.
L-Arginine <=> N(omega)-Hydroxyarginine. 2 L-Arginine + 2 Reduced flavodoxin + 2 Oxygen <=> 2 N(omega)-Hydroxyarginine + 2 Oxidized flavodoxin + 2 H2O (R11712, EC 1.14.14.47). Catalysed by nitric-oxide synthase, bacterial: nos.
L-Citrulline <=> L-Arginine. 2 L-Arginine + 3 Reduced flavodoxin + 4 Oxygen <=> 2 L-Citrulline + 2 Nitric oxide + 3 Oxidized flavodoxin + 4 H2O (R11711, EC 1.14.14.47). Catalysed by nitric-oxide synthase, bacterial: nos.
Indole <=> L-Tryptophan. L-Serine + Indole <=> L-Tryptophan + H2O (R00674, EC 4.2.1.20). Catalysed by tryptophan synthase alpha chain: trpA; tryptophan synthase beta chain: trpB_1, trpB_2.
Pyridoxamine phosphate <=> Pyridoxamine. ATP + Pyridoxamine <=> ADP + Pyridoxamine phosphate (R02493, EC 2.7.1.35). Catalysed by pyridoxine kinase: pdxK.
D-Gluconic acid <=> 6-Phospho-D-gluconate. ATP + D-Gluconic acid <=> ADP + 6-Phospho-D-gluconate (R01737, EC 2.7.1.12). Catalysed by gluconokinase: xylB_2 (GARCT_01912), xylB_3 (GARCT_02065).
O-Phospho-L-serine <=> L-Cysteine. O-Phospho-L-serine + Hydrogen sulfide <=> L-Cysteine + Orthophosphate (R07274, EC 2.5.1.47). Catalysed by cysteine synthase: cysK_1, cysK_2.
Thiamine <=> 5-(2-Hydroxyethyl)-4-methylthiazole + 4-Amino-5-hydroxymethyl-2-methylpyrimidine. Thiamine + H2O <=> 4-Amino-5-hydroxymethyl-2-methylpyrimidine + 5-(2-Hydroxyethyl)-4-methylthiazole + H+ (R02133, EC 3.5.99.2). Catalysed by thiaminase (transcriptional activator TenA): tenA (GARCT_00592).
4-Amino-5-aminomethyl-2-methylpyrimidine <=> 4-Amino-5-hydroxymethyl-2-methylpyrimidine. 4-Amino-5-aminomethyl-2-methylpyrimidine + H2O <=> 4-Amino-5-hydroxymethyl-2-methylpyrimidine + Ammonia (R09993, EC 3.5.99.2). Catalysed by thiaminase (transcriptional activator TenA): tenA.
Thymine <=> Thymidine. Thymidine + Orthophosphate <=> Thymine + 2-Deoxy-D-ribose 1-phosphate (R01570, EC 2.4.2.2). Catalysed by pyrimidine-nucleoside phosphorylase: pdp.
Thymidine <=> dTMP. ATP + Thymidine <=> ADP + dTMP (R01567, EC 2.7.1.21). Catalysed by thymidine kinase: tdk (GARCT_03364).
dTTP <=> dTMP. dTTP + H2O <=> dTMP + Diphosphate (R11323, EC 3.6.1.-). Catalysed by nucleoside triphosphate pyrophosphatase: maf.
7,8-Diaminononanoate <=> 8-Amino-7-(carboxyamino)nonanoate. 7,8-Diaminononanoate + CO2 <=> 8-Amino-7-(carboxyamino)nonanoate (R12933, EC 6.3.3.3). Catalysed by dethiobiotin synthetase: bioD1.
3-Hydroxypimeloyl-CoA <=> 3-Oxopimeloyl-CoA. 3-Hydroxypimeloyl-CoA + NAD+ <=> 3-Oxopimeloyl-CoA + NADH + H+ (R05305, EC 1.1.1.35). Catalysed by 3-hydroxyacyl-CoA dehydrogenase: fadN.
3-Oxopimeloyl-CoA <=> Glutaryl-CoA. 3-Oxopimeloyl-CoA + CoA <=> Glutaryl-CoA + Acetyl-CoA (R05586, EC 2.3.1.16). Catalysed by acetyl-CoA acyltransferase: fadA_1, fadA_2.
Biotin <=> Biotinyl-5'-AMP. ATP + Biotin <=> Diphosphate + Biotinyl-5'-AMP (R01074, EC 6.3.4.15). Catalysed by BirA family transcriptional regulator, biotin operon repressor / biotin---[acetyl-CoA-carboxylase] ligase: birA (GARCT_02156).
Biotinyl-5'-AMP <=> Holo-[carboxylase]. Biotinyl-5'-AMP + Apo-[carboxylase] <=> AMP + Holo-[carboxylase] (R05145, EC 6.3.4.15). Catalysed by BirA family transcriptional regulator, biotin operon repressor / biotin---[acetyl-CoA-carboxylase] ligase: birA.
Urea <=> HCO3-. Urea + 2 H2O <=> HCO3- + 2 Ammonia (R13420, EC 3.5.1.5). Catalysed by urease subunit alpha: ureC (GARCT_01901); urease subunit beta: ureB (GARCT_01902); urease subunit gamma: ureA (GARCT_01903).
Starch <=> Dextrin. Starch <=> Dextrin + Maltose (R02112, EC 3.2.1.133). Catalysed by cyclomaltodextrinase / maltogenic alpha-amylase / neopullulanase: nplT (GARCT_00679).
Cyclomaltodextrin <=> Maltodextrin. Cyclomaltodextrin + H2O <=> Maltodextrin (R03122, EC 3.2.1.54). Catalysed by cyclomaltodextrinase / maltogenic alpha-amylase / neopullulanase: nplT.
Maltodextrin <=> Maltose. Maltodextrin + H2O <=> Maltose (R11262, EC 3.2.1.133). Catalysed by cyclomaltodextrinase / maltogenic alpha-amylase / neopullulanase: nplT.
Maltose <=> D-Glucose. Maltose + H2O <=> 2 D-Glucose (R00028, EC 3.2.1.20). Catalysed by alpha-glucosidase: malL.
S-Adenosyl-L-homocysteine <=> S-Inosyl-L-homocysteine. S-Adenosyl-L-homocysteine + H2O <=> S-Inosyl-L-homocysteine + Ammonia (R00193, EC 3.5.4.28). Catalysed by 5-methylthioadenosine/S-adenosylhomocysteine deaminase: triA.

Name of this pathway: Metabolic pathways - Geobacillus sp. 12AMOR1
KEGG pathway gea01100
